Pathway: Cyanoamino acid metabolism - Campylobacter jejuni subsp. jejuni 00-1597
KEGG pathway cjl00460
Organism: Campylobacter jejuni subsp. jejuni 00-1597 (Prokaryotes > Bacteria > Campylobacterota > Campylobacter)
Derived from the reference map by orthology, which does not show that the pathway is active here.
Class: Metabolism > Metabolism of other amino acids

Reactions
- alpha-Aminopropiononitrile => Alanine. alpha-Aminopropiononitrile + 2 H2O <=> Alanine + Ammonia (R03542, EC 3.5.5.1). Catalysed by nitrilase: PJ17_05430.
- gamma-Amino-gamma-cyanobutanoate => Glutamate. gamma-Amino-gamma-cyanobutanoate + 2 H2O <=> Glutamate + Ammonia (R01887, EC 3.5.5.1). Catalysed by nitrilase: PJ17_05430.
- L-Asparagine => L-Aspartate. L-Asparagine + H2O <=> L-Aspartate + Ammonia (R00485, EC 3.5.1.1). Catalysed by L-asparaginase: PJ17_00145.
- Glycine <=> L-Serine. 5,10-Methylenetetrahydrofolate + Glycine + H2O <=> Tetrahydrofolate + L-Serine (R00945, EC 2.1.2.1). Catalysed by glycine hydroxymethyltransferase: glyA (PJ17_01955).
